One subsystem of Automatically generated model for Zebrafish-Muscle-wt - Zebrafish-Muscle-wt (SimonLammmm/ad-pd-retinoid), a genome-scale metabolic model of an organism or community that the file does not name: 3 reactions.
The model file names no subsystems; reactions are grouped by the subsystem or pathway that their identifiers have in BiGG, VMH, KEGG or MetaCyc, so a group may be only a fragment of its pathway.

1. 5,6-Dihydrouracil:NADP+ oxidoreductase [cytosol], EC 1.3.1.2
   NADP+ + 5,6-dihydrouracil <-> NADPH + H+ + Uracil  (cytoplasm)

2. 5,6-Dihydrouracil amidohydrolase [cytosol], EC 3.5.2.2
   H2O + 5,6-dihydrouracil -> N-Carbamoyl-beta-alanine  (cytoplasm)

3. N-Carbamoyl-beta-alanine amidohydrolase [cytosol], EC 3.5.1.6
   H2O + N-Carbamoyl-beta-alanine -> CO2 + Ammonia + Beta-Alanine  (cytoplasm)

Subsystem: Pyrimidine catabolism